EMBL GEMs Bacteroides coprosuis DSM 18011: Glycolysis / Gluconeogenesis
Organism: Bacteroides coprosuis DSM 18011
19 reactions and 26 genes.
The model file names no subsystems; reactions are grouped by the subsystem or pathway that their identifiers have in BiGG, VMH, KEGG or MetaCyc, so a group may be only a fragment of its pathway.

1. Enolase (ENO), EC 4.2.1.11
   D-Glycerate 2-phosphate ⇌ H2O + Phosphoenolpyruvate  (cytosol)
   Genes: WP_006745680.1

2. Pyruvate kinase (PYK), EC 2.7.1.40
   ADP + H+ + Phosphoenolpyruvate → ATP + Pyruvate  (cytosol)
   Genes: WP_006743755.1 or WP_006743801.1

3. Glycine-cleavage complex (GCCc), EC 1.8.1.4
   NAD+ + Dihydrolipolprotein → H+ + NADH + Lipoylprotein  (cytosol)
   Genes: WP_006743772.1

4. Phosphoglycerate mutase (PGM), EC 5.4.2.12
   D-Glycerate 2-phosphate ⇌ 3-Phospho-D-glycerate  (cytosol)
   Genes: WP_006743650.1 or WP_006744416.1 or WP_006744559.1 or WP_006744739.1

5. Phosphoglycerate kinase (PGK), EC 2.7.2.3
   3-Phospho-D-glycerate + ATP ⇌ 3-Phospho-D-glyceroyl phosphate + ADP  (cytosol)
   Genes: WP_006745557.1

6. Glyceraldehyde-3-phosphate dehydrogenase (GAPD), EC 1.2.1.59
   Glyceraldehyde 3-phosphate + NAD+ + Phosphate ⇌ 3-Phospho-D-glyceroyl phosphate + H+ + NADH  (cytosol)
   Genes: WP_006744308.1

7. Fructose-bisphosphate aldolase (FBA), EC 4.1.2.13
   D-Fructose 1,6-bisphosphate ⇌ Dihydroxyacetone phosphate + Glyceraldehyde 3-phosphate  (cytosol)
   Genes: WP_006744057.1 or WP_006744294.1

8. Triose-phosphate isomerase (TPI), EC 5.3.1.1
   Dihydroxyacetone phosphate ⇌ Glyceraldehyde 3-phosphate  (cytosol)
   Genes: WP_006743514.1 or WP_006745557.1

9. Fructose-bisphosphatase (FBP), EC 3.1.3.11
   D-Fructose 1,6-bisphosphate + H2O → D-Fructose 6-phosphate + Phosphate  (cytosol)
   Genes: WP_006745623.1

10. Phosphofructokinase (PFK), EC 2.7.1.11
   ATP + D-Fructose 6-phosphate → ADP + D-Fructose 1,6-bisphosphate + H+  (cytosol)
   Genes: WP_006743456.1 or WP_006743753.1

11. Phosphofructokinase (ppi-dependent (PFK_ppi), EC 2.7.1.90
   D-Fructose 6-phosphate + Diphosphate → D-Fructose 1,6-bisphosphate + H+ + Phosphate  (cytosol)
   Genes: WP_006745515.1

12. Glucose-6-phosphate isomerase (PGI), EC 5.3.1.9
   D-Glucose 6-phosphate ⇌ D-Fructose 6-phosphate  (cytosol)
   Genes: WP_006745758.1

13. Glucose-6-phosphate phosphatase (G6PP), EC 3.1.3.9
   D-Glucose 6-phosphate + H2O → D-Glucose + Phosphate  (cytosol)
   Genes: WP_006744772.1

14. Hexokinase (D-glucose:ATP) (HEX1), EC 2.7.1.2
   ATP + D-Glucose → ADP + D-Glucose 6-phosphate + H+  (cytosol)
   Genes: WP_006745318.1 or WP_040310105.1

15. 1,4-alpha-glucan branching enzyme (glycogen -> bglycogen) (GLBRAN2), EC 2.4.1.18
   Glycogen → Branching glycogen  (cytosol)
   Genes: WP_006744698.1

16. Glycogen debranching enzyme (bglycogen -> glycogen) (GLDBRAN2), EC 2.4.1.18
   Branching glycogen → Glycogen  (cytosol)

17. Glycogen phosphorylase (GLCP)
   Glycogen + Phosphate → D-Glucose 1-phosphate  (cytosol)
   Genes: WP_006744249.1 or WP_006744394.1

18. Glucose-1-phosphate adenylyltransferase (GLGC), EC 2.7.7.27
   ATP + D-Glucose 1-phosphate + H+ → ADPglucose + Diphosphate  (cytosol)

19. Glycogen synthase (ADPGlc) (GLCS1), EC 2.4.1.21
   ADPglucose → ADP + Glycogen + H+  (cytosol)
   Genes: WP_006744398.1 or WP_006745205.1

Genes: WP_006745680.1, WP_006744057.1, WP_006744294.1, WP_006745623.1, WP_006744772.1, WP_006744308.1, WP_006743772.1, WP_006744698.1, WP_006744249.1, WP_006744394.1, WP_006744398.1, WP_006745205.1, WP_006745318.1, WP_040310105.1, WP_006743456.1, WP_006743753.1, WP_006745515.1, WP_006745758.1, WP_006745557.1, WP_006743650.1, WP_006744416.1, WP_006744559.1, WP_006744739.1, WP_006743755.1, WP_006743801.1, WP_006743514.1